D-galactose degradation V (Leloir pathway) in Klebsiella variicola
Subsystem of Klebsiella_variicola_Metacyc (JunGeng/Microbiota-D3), a genome-scale metabolic model of Klebsiella variicola. It holds 5 reactions and 5 genes.

- beta-D-galactopyranose <-> alpha-D-galactopyranose in the system. mutarotase;galactose-1-epimerase;Aldose 1-epimerase;aldose-1-epimerase (EC 5.1.3.3), encoded by WP_040973959.1.
- alpha-D-galactopyranose + ATP <-> ADP + alpha-D-galactose 1-phosphate + H+ in the system. galactokinase (EC 2.7.1.6), encoded by WP_012968679.1.
- UDP-alpha-D-glucose + alpha-D-galactose 1-phosphate <-> UDP-alpha-D-galactose + alpha-D-glucopyranose 1-phosphate in the system. galactose-1-phosphate uridylyltransferase;galactose 1-phosphate uridyl transferase;UDP-glucose:alpha-D-galactose-1-phosphate uridylyltransferase (EC 2.7.7.12), encoded by WP_023322244.1.
- UDP-alpha-D-glucose <-> UDP-alpha-D-galactose in the system. UDP-glucose 4-epimerase;UDP-galactose 4-epimerase;UDP-D-glucose/UDP-D-galactose 4-epimerase;UDP-glucose-4-epimerase (EC 5.1.3.2), encoded by WP_012542419.1.
- alpha-D-glucopyranose 1-phosphate <-> D-glucose-6-phosphate in the system. phosphoglucomutase;alpha-phosphoglucomutase (EC 5.4.2.2), encoded by WP_002894773.1.